Cardiolipin Biosynthesis CL(18:0/18:1(9Z)/18:1(11Z)/18:1(11Z)) (SMP0028165, PW029042)

Organism: Homo sapiens
Category: Metabolite Pathway / Metabolic

Description
Cardiolipin (CL) is an important component of the inner mitochondrial membrane where it constitutes about 20% of the total lipid composition. It is essential for the optimal function of numerous enzymes that are involved in mitochondrial energy metabolism. (Wikipedia) Cardiolipin biosynthesis occurs mainly in the mitochondria, but there also exists an alternative synthesis route for CDP-diacylglycerol that takes place in the endoplasmic reticulum. This second route may supplement this pathway. All membrane-localized enzymes are coloured dark green in the image. First, dihydroxyacetone phosphate (or glycerone phosphate) from glycolysis is used by the cytosolic enzyme glycerol-3-phosphate dehydrogenase [NAD(+)] to synthesize sn-glycerol 3-phosphate. Second, the mitochondrial outer membrane enzyme glycerol-3-phosphate acyltransferase esterifies an acyl-group to the sn-1 position of sn-glycerol 3-phosphate to form 1-acyl-sn-glycerol 3-phosphate (lysophosphatidic acid or LPA). Third, the enzyme 1-acyl-sn-glycerol-3-phosphate acyltransferase converts LPA into phosphatidic acid (PA or 1,2-diacyl-sn-glycerol 3-phosphate) by esterifying an acyl-group to the sn-2 position of the glycerol backbone. PA is then transferred to the inner mitochondrial membrane to continue cardiolipin synthesis. Fourth, magnesium-dependent phosphatidate cytidylyltransferase catalyzes the conversion of PA into CDP-diacylglycerol. Fifth, CDP-diacylglycerol--glycerol-3-phosphate 3-phosphatidyltransferase synthesizes phosphatidylglycerophosphate (PGP). Sixth, phosphatidylglycerophosphatase and protein-tyrosine phosphatase dephosphorylates PGP to form phosphatidylglycerol (PG). Last, cardiolipin synthase catalyzes the synthesis of cardiolipin by transferring a phosphatidyl group from a second CDP-diacylglycerol to PG. It requires a divalent metal cation cofactor.

Reactions and transport
1. NADH + Dihydroxyacetone phosphate + Hydrogen Ion => NAD + Glycerol 3-phosphate; enzyme: Glycerol-3-phosphate dehydrogenase [NAD(+)], cytoplasmic (GPD1)
2. Stearoyl-CoA + Glycerol 3-phosphate => Coenzyme A + LPA(18:0/0:0); enzyme: Glycerol-3-phosphate acyltransferase 1, mitochondrial (GPAM)
3. LPA(18:0/0:0) + Oleoyl-CoA => Coenzyme A + PA(18:0/18:1(9Z)); enzyme: 1-acyl-sn-glycerol-3-phosphate acyltransferase epsilon (AGPAT5)
4. Cytidine triphosphate + PA(18:0/18:1(9Z)) => CDP-DG(18:0/18:1(9Z)) + Pyrophosphate; enzyme: Phosphatidate cytidylyltransferase 2 (CDS2); EC 2.7.7.41
5. CDP-DG(18:0/18:1(9Z)) + Glycerol 3-phosphate => Cytidine monophosphate + PGP(18:0/18:1(9Z)); enzyme: CDP-diacylglycerol--glycerol-3-phosphate 3-phosphatidyltransferase, mitochondrial (PGS1); EC 2.7.8.5
6. Water + PGP(18:0/18:1(9Z)) => PG(18:0/18:1(9Z)) + Phosphate; enzyme: Phosphatidylglycerophosphatase and protein-tyrosine phosphatase 1 (PTPMT1)
7. PG(18:0/18:1(9Z)) + CDP-DG(18:1(11Z)/18:1(11Z)) => Cytidine monophosphate + CL(18:0/18:1(9Z)/18:1(11Z)/18:1(11Z)); enzyme: Cardiolipin synthase (CRLS1)

Linked pathways
Glycolysis via Dihydroxyacetone phosphate

Proteins
Phosphatidate cytidylyltransferase 2 (CDS2, O95674); Cardiolipin synthase (CRLS1, Q9UJA2); CDP-diacylglycerol--glycerol-3-phosphate 3-phosphatidyltransferase, mitochondrial (PGS1, Q32NB8); Glycerol-3-phosphate acyltransferase 1, mitochondrial (GPAM, Q9HCL2); Glycerol-3-phosphate dehydrogenase [NAD(+)], cytoplasmic (GPD1, P21695); Phosphatidylglycerophosphatase and protein-tyrosine phosphatase 1 (PTPMT1, Q8WUK0); 1-acyl-sn-glycerol-3-phosphate acyltransferase epsilon (AGPAT5, Q9NUQ2)

Metabolites
CDP-DG(18:0/18:1(9Z)); CDP-DG(18:1(11Z)/18:1(11Z)); CL(18:0/18:1(9Z)/18:1(11Z)/18:1(11Z)); Coenzyme A; Cytidine monophosphate; Cytidine triphosphate; Dihydroxyacetone phosphate; Glycerol 3-phosphate; Hydrogen Ion; LPA(18:0/0:0); NAD; NADH; Oleoyl-CoA; PA(18:0/18:1(9Z)); PG(18:0/18:1(9Z)); PGP(18:0/18:1(9Z)); Phosphate; Pyrophosphate; Stearoyl-CoA; Water

References
PMID 16678169, PMID 21173190, PMID 22409430, PMID 18238778, PMID 16460752, PMID 24549054, PMID 7772607, PMID 14702039, PMID 17974005